Transport, solvent extrusion in an organism or community that the file does not name
Subsystem of SRR9206068.asm1 (Gibbons-Lab/2021_microbiome_course_data), a genome-scale metabolic model of an organism or community that the file does not name. It holds 17 reactions and 8 genes.
The model file names no subsystems; reactions are grouped by the subsystem or pathway that their identifiers have in BiGG, VMH, KEGG or MetaCyc, so a group may be only a fragment of its pathway.

- Ampicillin [cytosol] + H+ [periplasm] → Ampicillin [extracellular space] + H+ [cytosol]. Ampicilin  transport out via proton antiport TtgABC system  cytoplasmexternal, encoded by k141_50_62 or (k141_15_184 and k141_15_185 and k141_40_97).
- Ampicillin [periplasm] + H+ [periplasm] → Ampicillin [extracellular space] + H+ [cytosol]. Ampicilin  transport out via proton antiport TtgABC system  periplasmexternal, encoded by k141_50_62 or (k141_15_184 and k141_15_185 and k141_40_97).
- Chloramphenicol [cytosol] + H+ [periplasm] → Chloramphenicol [extracellular space] + H+ [cytosol]. Chloramphenicol extrusion, encoded by k141_50_62 or (k141_15_184 and k141_15_185 and k141_40_97).
- ATP [cytosol] + Chloramphenicol [cytosol] + H2O [cytosol] → ADP [cytosol] + Chloramphenicol [extracellular space] + H+ [cytosol] + Phosphate [cytosol]. Chloramphenicol extrusion via ABC system, encoded by k141_43_104.
- Formaldehyde [cytosol] + H+ [periplasm] → Formaldehyde [extracellular space] + H+ [cytosol]. Formaldehyde extrusion pump, encoded by k141_43_300 and k141_56_182.
- H+ [periplasm] + Indole [cytosol] → H+ [cytosol] + Indole [extracellular space]. Indole transport out via proton antiport  cytosolexternal, encoded by k141_50_62 or (k141_15_184 and k141_15_185 and k141_40_97).
- H+ [periplasm] + Indole [periplasm] → H+ [cytosol] + Indole [extracellular space]. Indole transport out via proton antiport  periplasmexternal, encoded by k141_50_62 or (k141_15_184 and k141_15_185 and k141_40_97).
- H+ [periplasm] + M-Xylene [cytosol] → H+ [cytosol] + M-Xylene [extracellular space]. M xylene  transport out via proton antiport  cytosolexternal, encoded by k141_50_62 or (k141_15_184 and k141_15_185 and k141_40_97).
- H+ [periplasm] + M-Xylene [periplasm] → H+ [cytosol] + M-Xylene [extracellular space]. M xylene transport out via proton antiport  periplasmexternal, encoded by k141_50_62 or (k141_15_184 and k141_15_185 and k141_40_97).
- ATP [cytosol] + H2O [cytosol] + Phenylethyl alcohol [cytosol] → ADP [cytosol] + H+ [cytosol] + Phenylethyl alcohol [extracellular space] + Phosphate [cytosol]. Phenylethanol extrusiont via ABC system, encoded by k141_43_104.
- H+ [periplasm] + P-methyltoluene [cytosol] → H+ [cytosol] + P-methyltoluene [extracellular space]. P xylene  transport out via proton antiport  cytosolexternal, encoded by k141_50_62 or (k141_15_184 and k141_15_185 and k141_40_97).
- H+ [periplasm] + P-methyltoluene [periplasm] → H+ [cytosol] + P-methyltoluene [extracellular space]. P xylene transport out via proton antiport  periplasmexternal, encoded by k141_50_62 or (k141_15_184 and k141_15_185 and k141_40_97).
- H+ [periplasm] + Toluene [cytosol] → H+ [cytosol] + Toluene [extracellular space]. Toluene  transport out via proton antiport  cytosolexternal, encoded by k141_50_62 or (k141_15_184 and k141_15_185 and k141_40_97).
- H+ [periplasm] + Toluene [cytosol] → H+ [cytosol] + Toluene [periplasm]. Toluene  transport out via proton antiport  cytosolperiplasm, encoded by k141_15_166.
- H+ [periplasm] + Toluene [periplasm] → H+ [cytosol] + Toluene [extracellular space]. Toluene transport out via proton antiport  periplasmexternal, encoded by k141_50_62 or (k141_15_184 and k141_15_185 and k141_40_97).
- H+ [periplasm] + Tetracycline [cytosol] → H+ [cytosol] + Tetracycline [extracellular space]. Tetracycline transport via TtgABC  system, encoded by k141_50_62 or (k141_15_184 and k141_15_185 and k141_40_97).
- H+ [periplasm] + Tetracycline [cytosol] → H+ [cytosol] + Tetracycline [periplasm]. Tetracycline Efflux  MSF, encoded by k141_15_166.

Genes: k141_50_62, k141_15_184, k141_15_185, k141_40_97, k141_43_104, k141_43_300, k141_56_182, k141_15_166